adenosine deoxyribonucleotides de novo biosynthesis II in Limosilactobacillus reuteri
Subsystem of I49 (AGStecher/OMM12-Resource), a genome-scale metabolic model of Limosilactobacillus reuteri. It holds 21 reactions and 3 genes.

reaction | equation | compartment | EC | gene rule | PMID
rxn00107_c0: ATP:2'-deoxy-5-hydroxymethylcytidine-5'-diphosphate phosphotransferase | ATP + 2'-Deoxy-5-hydroxymethylcytidine-5'-diphosphate <-> ADP + 2'-Deoxy-5-hydroxymethylcytidine-5'-triphosphate | cytosol | 2.7.4.6 | - | -
rxn00117_c0: ATP:UDP phosphotransferase | ATP + UDP <-> ADP + UTP | cytosol | 2.7.4.6 | - | -
rxn90016_c0: Anaerobic Uridine desoxribonucleotide-triphosphate reductase | H+ + UTP + Formate -> H2O + CO2 + dUTP | cytosol | 1.1.98.6 | QQR14384_1 | -
rxn01678_c0: ATP:dUDP phosphotransferase | ATP + dUDP <-> ADP + dUTP | cytosol | 2.7.4.6 | - | -
rxn00237_c0: ATP:GDP phosphotransferase | ATP + GDP <-> ADP + GTP | cytosol | 2.7.4.6 | - | -
rxn00238_c0: ATP:nucleoside-diphosphate phosphotransferase | ATP + NDP <-> ADP + NTP | cytosol | 2.7.4.6 | - | -
rxn00409_c0: ATP:CDP phosphotransferase | ATP + CDP <-> ADP + CTP | cytosol | 2.7.4.6 | - | -
rxn90014_c0: Anaerobic Cytosine desoxribonucleotide-triphosphate reductase | H+ + Formate + CTP -> H2O + CO2 + dCTP | cytosol | 1.1.98.6 | QQR14384_1 | -
rxn01673_c0: ATP:dCDP phosphotransferase | ATP + dCDP <-> ADP + dCTP | cytosol | 2.7.4.6 | - | -
rxn00515_c0: ATP:IDP phosphotransferase | ATP + IDP <-> ADP + ITP | cytosol | 2.7.4.6 | - | -
rxn01512_c0: ATP:dTDP phosphotransferase | ATP + dTDP <-> ADP + TTP | cytosol | 2.7.4.6 | - | -
rxn02517_c0: ATP:dIDP phosphotransferase | ATP + dIDP <-> ADP + dITP | cytosol | 2.7.4.6 | - | -
rxn90013_c0: Anaerobic Adenosine desoxribonucleotide-triphosphate reductase | H+ + ATP + Formate -> H2O + CO2 + dATP | cytosol | 1.1.98.6 | QQR14384_1 | -
rxn00839_c0: ATP:dADP phosphotransferase | ATP + dADP <-> ADP + dATP | cytosol | 2.7.4.6 | - | -
rxn90015_c0: Anaerobic Guanine desoxribonucleotide-triphosphate reductase | H+ + GTP + Formate -> H2O + CO2 + dGTP | cytosol | 1.1.98.6 | QQR14384_1 | -
rxn01353_c0: ATP:dGDP phosphotransferase | ATP + dGDP <-> ADP + dGTP | cytosol | 2.7.4.6 | - | -
rxn05231_c0: 2'-Deoxyadenosine 5'-diphosphate:oxidized-thioredoxin 2'-oxidoreductase | ADP + trdrd -> H2O + dADP + trdox | cytosol | 1.17.4.1 | QQR15282_1 and QQR15283_1 | -
rxn06641_c0: 2'-Deoxyribonucleoside diphosphate:oxidized-thioredoxin 2'-oxidoreductase | H2O + trdox + 2'-Deoxyribonucleoside diphosphate <-> trdrd + Ribonucleoside diphosphate | cytosol | 1.17.4.1 | QQR15282_1 and QQR15283_1 | -
rxn05233_c0: 2'-Deoxyguanosine 5'-diphosphate:oxidized-thioredoxin 2'-oxidoreductase | GDP + trdrd -> H2O + dGDP + trdox | cytosol | 1.17.4.1 | QQR15282_1 and QQR15283_1 | -
rxn06075_c0: 2'-Deoxyuridine 5'-diphosphate:oxidized-thioredoxin 2'-oxidoreductase | UDP + trdrd -> H2O + dUDP + trdox | cytosol | 1.17.4.1 | QQR15282_1 and QQR15283_1 | -
rxn06076_c0: 2'-Deoxycytidine diphosphate:oxidized-thioredoxin 2'-oxidoreductase | CDP + trdrd -> H2O + dCDP + trdox | cytosol | 1.17.4.1 | QQR15282_1 and QQR15283_1 | -